Biosynthesis of secondary metabolites - Rhizobium tumorigenes (part 1 of 3)
KEGG pathway rtu01110
Organism: Rhizobium tumorigenes (Prokaryotes > Bacteria > Alphaproteobacteria > Rhizobium)
The steps and any description are KEGG's general ones. This genome's genes are matched to them by orthology.
Class: Pathway map

Valine/isoleucine biosynthesis, pyruvate => valine / 2-oxobutanoate => isoleucine (module M00019, complete in this genome):
(1) Pyruvate <=> (S)-2-Acetolactate. (S)-2-Acetolactate + CO2 <=> 2 Pyruvate (R00226, EC 2.2.1.6). Catalysed by acetolactate synthase I/II/III large subunit: PR017_08930, PR017_09395; acetolactate synthase I/III small subunit: ilvN (PR017_08915).
(2) (S)-2-Acetolactate <=> 3-Hydroxy-3-methyl-2-oxobutanoic acid (R05071, EC 1.1.1.86). Catalysed by ketol-acid reductoisomerase: ilvC (PR017_08850).
(3) 3-Hydroxy-3-methyl-2-oxobutanoic acid <=> (R)-2,3-Dihydroxy-3-methylbutanoate. (R)-2,3-Dihydroxy-3-methylbutanoate + NADP+ <=> 3-Hydroxy-3-methyl-2-oxobutanoic acid + NADPH + H+ (R04440, EC 1.1.1.86). Catalysed by ketol-acid reductoisomerase: ilvC.
Alternative to steps 2-3: (S)-2-Acetolactate => (R)-2,3-Dihydroxy-3-methylbutanoate. (R)-2,3-Dihydroxy-3-methylbutanoate + NADP+ <=> (S)-2-Acetolactate + NADPH + H+ (R04439, EC 1.1.1.86). Catalysed by ketol-acid reductoisomerase: ilvC.
(4) (R)-2,3-Dihydroxy-3-methylbutanoate <=> 3-Methyl-2-oxobutanoic acid. (R)-2,3-Dihydroxy-3-methylbutanoate <=> 3-Methyl-2-oxobutanoic acid + H2O (R04441, EC 4.2.1.9). Catalysed by dihydroxy-acid dehydratase: ilvD (PR017_05775).
(5) 3-Methyl-2-oxobutanoic acid <=> L-Valine. L-Valine + 2-Oxoglutarate <=> 3-Methyl-2-oxobutanoic acid + L-Glutamate (R01214, EC 2.6.1.42). Catalysed by branched-chain amino acid aminotransferase: PR017_03150, PR017_09720.
(6) New starting compound: 2-Oxobutanoate <=> (S)-2-Aceto-2-hydroxybutanoate. Pyruvate + 2-Oxobutanoate <=> (S)-2-Aceto-2-hydroxybutanoate + CO2 (R08648, EC 2.2.1.6). Catalysed by acetolactate synthase I/II/III large subunit: PR017_08930, PR017_09395; acetolactate synthase I/III small subunit: ilvN.
(7) (S)-2-Aceto-2-hydroxybutanoate <=> (R)-3-Hydroxy-3-methyl-2-oxopentanoate (R05069, EC 1.1.1.86). Catalysed by ketol-acid reductoisomerase: ilvC.
(8) (R)-3-Hydroxy-3-methyl-2-oxopentanoate <=> (R)-2,3-Dihydroxy-3-methylpentanoate. (R)-2,3-Dihydroxy-3-methylpentanoate + NADP+ <=> (R)-3-Hydroxy-3-methyl-2-oxopentanoate + NADPH + H+ (R05068, EC 1.1.1.86). Catalysed by ketol-acid reductoisomerase: ilvC.
(9) (R)-2,3-Dihydroxy-3-methylpentanoate <=> (S)-3-Methyl-2-oxopentanoic acid. (R)-2,3-Dihydroxy-3-methylpentanoate <=> (S)-3-Methyl-2-oxopentanoic acid + H2O (R05070, EC 4.2.1.9). Catalysed by dihydroxy-acid dehydratase: ilvD.
(10) (S)-3-Methyl-2-oxopentanoic acid <=> L-Isoleucine. L-Isoleucine + 2-Oxoglutarate <=> (S)-3-Methyl-2-oxopentanoic acid + L-Glutamate (R02199, EC 2.6.1.42). Catalysed by branched-chain amino acid aminotransferase: PR017_03150, PR017_09720.

Histidine biosynthesis, PRPP => histidine (module M00026, complete in this genome):
(1) 5-Phospho-alpha-D-ribose 1-diphosphate <=> 1-(5-Phospho-D-ribosyl)-ATP. 1-(5-Phospho-D-ribosyl)-ATP + Diphosphate <=> ATP + 5-Phospho-alpha-D-ribose 1-diphosphate (R01071, EC 2.4.2.17). Catalysed by ATP phosphoribosyltransferase: hisG (PR017_01790); ATP phosphoribosyltransferase regulatory subunit: PR017_01785.
(2) 1-(5-Phospho-D-ribosyl)-ATP <=> Phosphoribosyl-AMP. 1-(5-Phospho-D-ribosyl)-ATP + H2O <=> Phosphoribosyl-AMP + Diphosphate (R04035, EC 3.6.1.31). Catalysed by phosphoribosyl-ATP pyrophosphohydrolase: PR017_15795.
(3) Phosphoribosyl-AMP <=> 5-(5-Phospho-D-ribosylaminoformimino)-1-(5-phosphoribosyl)-imidazole-4-carboxamide. Phosphoribosyl-AMP + H2O <=> 5-(5-Phospho-D-ribosylaminoformimino)-1-(5-phosphoribosyl)-imidazole-4-carboxamide (R04037, EC 3.5.4.19). Catalysed by phosphoribosyl-AMP cyclohydrolase: hisI (PR017_06885).
(4) 5-(5-Phospho-D-ribosylaminoformimino)-1-(5-phosphoribosyl)-imidazole-4-carboxamide <=> N-(5'-Phospho-D-1'-ribulosylformimino)-5-amino-1-(5''-phospho-D-ribosyl)-4-imidazolecarboxamide (R04640, EC 5.3.1.16). Catalysed by phosphoribosylformimino-5-aminoimidazole carboxamide ribotide isomerase: hisA (PR017_15805).
(5) N-(5'-Phospho-D-1'-ribulosylformimino)-5-amino-1-(5''-phospho-D-ribosyl)-4-imidazolecarboxamide <=> D-erythro-1-(Imidazol-4-yl)glycerol 3-phosphate. N-(5'-Phospho-D-1'-ribulosylformimino)-5-amino-1-(5''-phospho-D-ribosyl)-4-imidazolecarboxamide + L-Glutamine <=> D-erythro-1-(Imidazol-4-yl)glycerol 3-phosphate + 1-(5'-Phosphoribosyl)-5-amino-4-imidazolecarboxamide + L-Glutamate (R04558, EC 4.3.2.10). Catalysed by imidazole glycerol-phosphate synthase subunit HisF: hisF (PR017_15800); imidazole glycerol-phosphate synthase subunit HisH: hisH (PR017_15810).
(6) D-erythro-1-(Imidazol-4-yl)glycerol 3-phosphate <=> 3-(Imidazol-4-yl)-2-oxopropyl phosphate. D-erythro-1-(Imidazol-4-yl)glycerol 3-phosphate <=> 3-(Imidazol-4-yl)-2-oxopropyl phosphate + H2O (R03457, EC 4.2.1.19). Catalysed by imidazoleglycerol-phosphate dehydratase: hisB (PR017_15820).
(7) 3-(Imidazol-4-yl)-2-oxopropyl phosphate <=> L-Histidinol phosphate. L-Histidinol phosphate + 2-Oxoglutarate <=> 3-(Imidazol-4-yl)-2-oxopropyl phosphate + L-Glutamate (R03243, EC 2.6.1.9). Catalysed by histidinol-phosphate aminotransferase: PR017_03840, hisC (PR017_13585), hisC (PR017_13950).
(8) L-Histidinol phosphate <=> L-Histidinol. L-Histidinol phosphate + H2O <=> L-Histidinol + Orthophosphate (R03013, EC 3.1.3.15). Catalysed by histidinol-phosphatase: hisN (PR017_12140).
(9) L-Histidinol <=> L-Histidinal. L-Histidinol + NAD+ <=> L-Histidinal + NADH + H+ (R03012, EC 1.1.1.23). Catalysed by histidinol dehydrogenase: hisD (PR017_12775).
(10) L-Histidinal <=> L-Histidine. L-Histidinal + H2O + NAD+ <=> L-Histidine + NADH + H+ (R01163, EC 1.1.1.23). Catalysed by histidinol dehydrogenase: hisD.

C5 isoprenoid biosynthesis, non-mevalonate pathway (module M00096, complete in this genome):
(1) D-Glyceraldehyde 3-phosphate + Pyruvate <=> 1-Deoxy-D-xylulose 5-phosphate. Pyruvate + D-Glyceraldehyde 3-phosphate <=> 1-Deoxy-D-xylulose 5-phosphate + CO2 (R05636, EC 2.2.1.7). Catalysed by 1-deoxy-D-xylulose-5-phosphate synthase: dxs (PR017_02275).
(2) 1-Deoxy-D-xylulose 5-phosphate <=> 2-C-Methyl-D-erythritol 4-phosphate. 2-C-Methyl-D-erythritol 4-phosphate + NADP+ <=> 1-Deoxy-D-xylulose 5-phosphate + NADPH + H+ (R05688, EC 1.1.1.267). Catalysed by 1-deoxy-D-xylulose-5-phosphate reductoisomerase: dxr (PR017_14160).
(3) 2-C-Methyl-D-erythritol 4-phosphate <=> 4-(Cytidine 5'-diphospho)-2-C-methyl-D-erythritol. 2-C-Methyl-D-erythritol 4-phosphate + CTP <=> 4-(Cytidine 5'-diphospho)-2-C-methyl-D-erythritol + Diphosphate (R05633, EC 2.7.7.60). Catalysed by 2-C-methyl-D-erythritol 4-phosphate cytidylyltransferase / 2-C-methyl-D-erythritol 2,4-cyclodiphosphate synthase: PR017_06315.
(4) 4-(Cytidine 5'-diphospho)-2-C-methyl-D-erythritol <=> 2-Phospho-4-(cytidine 5'-diphospho)-2-C-methyl-D-erythritol. 4-(Cytidine 5'-diphospho)-2-C-methyl-D-erythritol + ATP <=> 2-Phospho-4-(cytidine 5'-diphospho)-2-C-methyl-D-erythritol + ADP (R05634, EC 2.7.1.148). Catalysed by 4-diphosphocytidyl-2-C-methyl-D-erythritol kinase: PR017_02040.
(5) 2-Phospho-4-(cytidine 5'-diphospho)-2-C-methyl-D-erythritol <=> 2-C-Methyl-D-erythritol 2,4-cyclodiphosphate. 2-Phospho-4-(cytidine 5'-diphospho)-2-C-methyl-D-erythritol <=> 2-C-Methyl-D-erythritol 2,4-cyclodiphosphate + CMP (R05637, EC 4.6.1.12). Catalysed by 2-C-methyl-D-erythritol 4-phosphate cytidylyltransferase / 2-C-methyl-D-erythritol 2,4-cyclodiphosphate synthase: PR017_06315.
(6) 2-C-Methyl-D-erythritol 2,4-cyclodiphosphate <=> 1-Hydroxy-2-methyl-2-butenyl 4-diphosphate. 2-C-Methyl-D-erythritol 2,4-cyclodiphosphate + 2 Reduced ferredoxin <=> 1-Hydroxy-2-methyl-2-butenyl 4-diphosphate + H2O + 2 Oxidized ferredoxin (R08689, EC 1.17.7.1). Catalysed by (E)-4-hydroxy-3-methylbut-2-enyl-diphosphate synthase: ispG (PR017_15050). Alternatively: 1-Hydroxy-2-methyl-2-butenyl 4-diphosphate + H2O + Oxidized flavodoxin <=> 2-C-Methyl-D-erythritol 2,4-cyclodiphosphate + Reduced flavodoxin (R10859, EC 1.17.7.3). Catalysed by (E)-4-hydroxy-3-methylbut-2-enyl-diphosphate synthase: ispG.
(7) 1-Hydroxy-2-methyl-2-butenyl 4-diphosphate <=> Isopentenyl diphosphate. 1-Hydroxy-2-methyl-2-butenyl 4-diphosphate + 2 Reduced ferredoxin + 2 H+ <=> Isopentenyl diphosphate + 2 Oxidized ferredoxin + H2O (R05884, EC 1.17.7.4). Catalysed by 4-hydroxy-3-methylbut-2-en-1-yl diphosphate reductase: ispH (PR017_02445).
(8) Isopentenyl diphosphate <=> Dimethylallyl diphosphate (R01123, EC 5.3.3.2). Catalysed by isopentenyl-diphosphate Delta-isomerase: idi (PR017_22495).

Shikimate pathway, phosphoenolpyruvate + erythrose-4P => chorismate (module M00022, complete in this genome):
(1) Phosphoenolpyruvate + D-Erythrose 4-phosphate <=> 2-Dehydro-3-deoxy-D-arabino-heptonate 7-phosphate. Phosphoenolpyruvate + D-Erythrose 4-phosphate + H2O <=> 2-Dehydro-3-deoxy-D-arabino-heptonate 7-phosphate + Orthophosphate (R01826, EC 2.5.1.54). Catalysed by 3-deoxy-7-phosphoheptulonate synthase: PR017_05430, PR017_07850.
(2) 2-Dehydro-3-deoxy-D-arabino-heptonate 7-phosphate <=> 3-Dehydroquinate. 2-Dehydro-3-deoxy-D-arabino-heptonate 7-phosphate <=> 3-Dehydroquinate + Orthophosphate (R03083, EC 4.2.3.4). Catalysed by 3-dehydroquinate synthase: aroB (PR017_14025).
(3) 3-Dehydroquinate <=> 3-Dehydroshikimate. 3-Dehydroquinate <=> 3-Dehydroshikimate + H2O (R03084, EC 4.2.1.10). Catalysed by 3-dehydroquinate dehydratase II: aroQ (PR017_26010).
(4) 3-Dehydroshikimate <=> Shikimate. Shikimate + NADP+ <=> 3-Dehydroshikimate + NADPH + H+ (R02413, EC 1.1.1.25). Catalysed by shikimate dehydrogenase: PR017_15605.
(5) Shikimate <=> Shikimate 3-phosphate. ATP + Shikimate <=> ADP + Shikimate 3-phosphate (R02412, EC 2.7.1.71). Catalysed by shikimate kinase: PR017_14030.
(6) Shikimate 3-phosphate <=> 5-O-(1-Carboxyvinyl)-3-phosphoshikimate. Phosphoenolpyruvate + Shikimate 3-phosphate <=> Orthophosphate + 5-O-(1-Carboxyvinyl)-3-phosphoshikimate (R03460, EC 2.5.1.19). Catalysed by 3-phosphoshikimate 1-carboxyvinyltransferase: PR017_02110.
(7) 5-O-(1-Carboxyvinyl)-3-phosphoshikimate <=> Chorismate. 5-O-(1-Carboxyvinyl)-3-phosphoshikimate <=> Chorismate + Orthophosphate (R01714, EC 4.2.3.5). Catalysed by chorismate synthase: aroC (PR017_02325).

Tryptophan biosynthesis, chorismate => tryptophan (module M00023, complete in this genome):
(1) Chorismate <=> Anthranilate. Chorismate + Ammonia <=> Anthranilate + Pyruvate + H2O (R00985, EC 4.1.3.27). Catalysed by anthranilate synthase: PR017_10290. Alternatively: Chorismate + L-Glutamine <=> Anthranilate + Pyruvate + L-Glutamate (R00986, EC 4.1.3.27). Catalysed by anthranilate synthase: PR017_10290.
(2) Anthranilate <=> N-(5-Phospho-D-ribosyl)anthranilate. N-(5-Phospho-D-ribosyl)anthranilate + Diphosphate <=> Anthranilate + 5-Phospho-alpha-D-ribose 1-diphosphate (R01073, EC 2.4.2.18). Catalysed by anthranilate phosphoribosyltransferase: trpD (PR017_06710).
(3) N-(5-Phospho-D-ribosyl)anthranilate <=> 1-(2-Carboxyphenylamino)-1-deoxy-D-ribulose 5-phosphate (R03509, EC 5.3.1.24). Catalysed by phosphoribosylanthranilate isomerase: PR017_15685.
(4) 1-(2-Carboxyphenylamino)-1-deoxy-D-ribulose 5-phosphate <=> Indoleglycerol phosphate. 1-(2-Carboxyphenylamino)-1-deoxy-D-ribulose 5-phosphate <=> Indoleglycerol phosphate + CO2 + H2O (R03508, EC 4.1.1.48). Catalysed by indole-3-glycerol phosphate synthase: trpC (PR017_06705).
(5) Indoleglycerol phosphate <=> L-Tryptophan. L-Serine + Indoleglycerol phosphate <=> L-Tryptophan + D-Glyceraldehyde 3-phosphate + H2O (R02722, EC 4.2.1.20). Catalysed by tryptophan synthase alpha chain: trpA (PR017_15695); tryptophan synthase beta chain: trpB (PR017_15690).

Threonine biosynthesis, aspartate => homoserine => threonine (module M00018, complete in this genome):
(1) L-Aspartate <=> 4-Phospho-L-aspartate. ATP + L-Aspartate <=> ADP + 4-Phospho-L-aspartate (R00480, EC 2.7.2.4). Catalysed by aspartate kinase: PR017_13635.
(2) 4-Phospho-L-aspartate <=> L-Aspartate 4-semialdehyde. L-Aspartate 4-semialdehyde + Orthophosphate + NADP+ <=> 4-Phospho-L-aspartate + NADPH + H+ (R02291, EC 1.2.1.11). Catalysed by aspartate-semialdehyde dehydrogenase: PR017_15435.
(3) L-Aspartate 4-semialdehyde <=> L-Homoserine. L-Homoserine + NAD+ <=> L-Aspartate 4-semialdehyde + NADH + H+ (R01773, EC 1.1.1.3). Catalysed by homoserine dehydrogenase: PR017_08145. Alternatively: L-Homoserine + NADP+ <=> L-Aspartate 4-semialdehyde + NADPH + H+ (R01775, EC 1.1.1.3). Catalysed by homoserine dehydrogenase: PR017_08145.
(4) L-Homoserine <=> O-Phospho-L-homoserine. ATP + L-Homoserine <=> ADP + O-Phospho-L-homoserine (R01771, EC 2.7.1.39). Catalysed by homoserine kinase type II: PR017_02450.
(5) O-Phospho-L-homoserine <=> L-Threonine. O-Phospho-L-homoserine + H2O <=> L-Threonine + Orthophosphate (R01466, EC 4.2.3.1). Catalysed by threonine synthase: thrC (PR017_02505).

Trehalose biosynthesis, D-glucose-1P => trehalose (module M00565, complete in this genome):
(1) D-Glucose 1-phosphate <=> ADP-glucose. ATP + D-Glucose 1-phosphate <=> Diphosphate + ADP-glucose (R00948, EC 2.7.7.27). Catalysed by glucose-1-phosphate adenylyltransferase: glgC (PR017_12250).
(2) ADP-glucose <=> Amylose. ADP-glucose + Amylose <=> ADP + Amylose (R02421, EC 2.4.1.21). Catalysed by starch synthase: glgA (PR017_12255).
(3) Amylose <=> Starch (R02110, EC 2.4.1.18). Catalysed by 1,4-alpha-glucan branching enzyme: glgB (PR017_12245), glgB (PR017_26920).
(4) Starch <=> Maltodextrin. Starch + n H2O <=> (n+1) Maltodextrin (R11261, EC 3.2.1.68). Catalysed by isoamylase: glgX (PR017_17595).
(5) Maltodextrin <=> 1-alpha-D-[(1->4)-alpha-D-Glucosyl](n-1)-alpha-D-glucopyranoside (R01824, EC 5.4.99.15). Catalysed by (1->4)-alpha-D-glucan 1-alpha-D-glucosylmutase: treY (PR017_17505).
(6) 1-alpha-D-[(1->4)-alpha-D-Glucosyl](n-1)-alpha-D-glucopyranoside <=> alpha,alpha-Trehalose. 1-alpha-D-[(1->4)-alpha-D-Glucosyl](n-1)-alpha-D-glucopyranoside + H2O <=> alpha,alpha-Trehalose + Maltodextrin (R11256, EC 3.2.1.141). Catalysed by maltooligosyltrehalose trehalohydrolase: treZ (PR017_16450).

Leucine biosynthesis, 2-oxoisovalerate => 2-oxoisocaproate (module M00432, complete in this genome):
(1) 3-Methyl-2-oxobutanoic acid + Acetyl-CoA <=> alpha-Isopropylmalate. alpha-Isopropylmalate + CoA <=> Acetyl-CoA + 3-Methyl-2-oxobutanoic acid + H2O (R01213, EC 2.3.3.13). Catalysed by 2-isopropylmalate synthase: cimA (PR017_04150), leuA (PR017_10245).
(2) alpha-Isopropylmalate <=> (2R,3S)-3-Isopropylmalate. alpha-Isopropylmalate <=> 2-Isopropylmaleate + H2O (R03968, EC 4.2.1.33). Catalysed by 3-isopropylmalate/(R)-2-methylmalate dehydratase large subunit: leuC (PR017_14685); 3-isopropylmalate/(R)-2-methylmalate dehydratase small subunit: leuD (PR017_15270). Then: (2R,3S)-3-Isopropylmalate <=> 2-Isopropylmaleate + H2O (R04001, EC 4.2.1.33). Catalysed by 3-isopropylmalate/(R)-2-methylmalate dehydratase large subunit: leuC; 3-isopropylmalate/(R)-2-methylmalate dehydratase small subunit: leuD.
(3) (2R,3S)-3-Isopropylmalate => 4-Methyl-2-oxopentanoate. (2R,3S)-3-Isopropylmalate + NAD+ <=> (2S)-2-Isopropyl-3-oxosuccinate + NADH + H+ (R04426, EC 1.1.1.85). Catalysed by 3-isopropylmalate dehydrogenase: leuB (PR017_15520). Then: 4-Methyl-2-oxopentanoate + CO2 <=> (2S)-2-Isopropyl-3-oxosuccinate (R01652). Non-enzymatic.

dTDP-L-Rha biosynthesis, Glc-1P => dTDP-L-Rha (module M00793, complete in this genome):
(1) D-Glucose 1-phosphate <=> dTDP-glucose. dTTP + D-Glucose 1-phosphate <=> Diphosphate + dTDP-glucose (R02328, EC 2.7.7.24). Catalysed by glucose-1-phosphate thymidylyltransferase: rfbA (PR017_21045).
(2) dTDP-glucose <=> dTDP-4-oxo-6-deoxy-D-glucose. dTDP-glucose <=> dTDP-4-oxo-6-deoxy-D-glucose + H2O (R06513, EC 4.2.1.46). Catalysed by dTDP-glucose 4,6-dehydratase: rfbB (PR017_21035).
(3) dTDP-4-oxo-6-deoxy-D-glucose <=> dTDP-4-dehydro-beta-L-rhamnose (R06514, EC 5.1.3.13). Catalysed by dTDP-4-dehydrorhamnose 3,5-epimerase: rfbC (PR017_21030).
(4) dTDP-4-dehydro-beta-L-rhamnose <=> dTDP-L-rhamnose. dTDP-L-rhamnose + NADP+ <=> dTDP-4-dehydro-beta-L-rhamnose + NADPH + H+ (R02777, EC 1.1.1.133). Catalysed by dTDP-4-dehydrorhamnose reductase: rfbD (PR017_21040).

Cysteine biosynthesis, serine => cysteine (module M00021, complete in this genome):
(1) L-Serine <=> O-Acetyl-L-serine. L-Serine + Acetyl-CoA <=> O-Acetyl-L-serine + CoA (R00586, EC 2.3.1.30). Catalysed by serine O-acetyltransferase: cysE (PR017_06110), cysE (PR017_21875).
(2) O-Acetyl-L-serine + Hydrogen sulfide <=> L-Cysteine. O-Acetyl-L-serine + Hydrogen sulfide <=> L-Cysteine + Acetate (R00897, EC 2.5.1.47). Catalysed by cysteine synthase: PR017_21855.

C10-C20 isoprenoid biosynthesis, bacteria (module M00364, complete in this genome):
(1) Dimethylallyl diphosphate + Isopentenyl diphosphate <=> Geranyl diphosphate. Dimethylallyl diphosphate + Isopentenyl diphosphate <=> Diphosphate + Geranyl diphosphate (R01658, EC 2.5.1.1). Catalysed by farnesyl diphosphate synthase: PR017_15040.
(2) Geranyl diphosphate + Isopentenyl diphosphate <=> trans,trans-Farnesyl diphosphate. Geranyl diphosphate + Isopentenyl diphosphate <=> Diphosphate + trans,trans-Farnesyl diphosphate (R02003, EC 2.5.1.10). Catalysed by farnesyl diphosphate synthase: PR017_15040.
(3) trans,trans-Farnesyl diphosphate + Isopentenyl diphosphate <=> Geranylgeranyl diphosphate. Reaction R02061. No gene is listed for this step.

Riboflavin biosynthesis, plants and bacteria, GTP => riboflavin/FMN/FAD (module M00125, partly present):
(1) GTP <=> 2,5-Diamino-6-(5-phospho-D-ribosylamino)pyrimidin-4(3H)-one. GTP + 4 H2O <=> Formate + 2,5-Diamino-6-(5-phospho-D-ribosylamino)pyrimidin-4(3H)-one + 2 Orthophosphate (R00425, EC 3.5.4.25). Catalysed by 3,4-dihydroxy 2-butanone 4-phosphate synthase / GTP cyclohydrolase II: ribB (PR017_02320).
(2) 2,5-Diamino-6-(5-phospho-D-ribosylamino)pyrimidin-4(3H)-one <=> 5-Amino-6-(5'-phosphoribosylamino)uracil. 2,5-Diamino-6-(5-phospho-D-ribosylamino)pyrimidin-4(3H)-one + H2O <=> 5-Amino-6-(5'-phosphoribosylamino)uracil + Ammonia (R03459, EC 3.5.4.26). Catalysed by diaminohydroxyphosphoribosylaminopyrimidine deaminase / 5-amino-6-(5-phosphoribosylamino)uracil reductase: ribD (PR017_04620).
(3) 5-Amino-6-(5'-phosphoribosylamino)uracil <=> 5-Amino-6-(5'-phospho-D-ribitylamino)uracil. 5-Amino-6-(5'-phospho-D-ribitylamino)uracil + NADP+ <=> 5-Amino-6-(5'-phosphoribosylamino)uracil + NADPH + H+ (R03458, EC 1.1.1.193). Catalysed by diaminohydroxyphosphoribosylaminopyrimidine deaminase / 5-amino-6-(5-phosphoribosylamino)uracil reductase: ribD.
(4) 5-Amino-6-(5'-phospho-D-ribitylamino)uracil <=> 5-Amino-6-(1-D-ribitylamino)uracil. Reaction R07280. No gene is listed for this step.
(5) New starting compound: D-Ribulose 5-phosphate <=> L-3,4-Dihydroxybutan-2-one 4-phosphate. D-Ribulose 5-phosphate <=> L-3,4-Dihydroxybutan-2-one 4-phosphate + Formate (R07281, EC 4.1.99.12). Catalysed by 3,4-dihydroxy 2-butanone 4-phosphate synthase / GTP cyclohydrolase II: ribB.
(6) 5-Amino-6-(1-D-ribitylamino)uracil + L-3,4-Dihydroxybutan-2-one 4-phosphate <=> 6,7-Dimethyl-8-(D-ribityl)lumazine. 5-Amino-6-(1-D-ribitylamino)uracil + L-3,4-Dihydroxybutan-2-one 4-phosphate <=> 6,7-Dimethyl-8-(D-ribityl)lumazine + 2 H2O + Orthophosphate (R04457, EC 2.5.1.78). Catalysed by 6,7-dimethyl-8-ribityllumazine synthase: ribH (PR017_04645), PR017_09480.
(7) 6,7-Dimethyl-8-(D-ribityl)lumazine <=> Riboflavin. 2 6,7-Dimethyl-8-(D-ribityl)lumazine <=> Riboflavin + 5-Amino-6-(1-D-ribitylamino)uracil (R00066, EC 2.5.1.9). Catalysed by riboflavin synthase: PR017_04625.
(8) Riboflavin <=> FMN. ATP + Riboflavin <=> ADP + FMN (R00549, EC 2.7.1.26). Catalysed by riboflavin kinase / FMN adenylyltransferase: PR017_01825.
(9) FMN <=> FAD. ATP + FMN <=> Diphosphate + FAD (R00161, EC 2.7.7.2). Catalysed by riboflavin kinase / FMN adenylyltransferase: PR017_01825.

Heme biosynthesis, plants and bacteria, glutamate => heme (module M00121, partly present):
(1) L-Glutamate <=> L-Glutamyl-tRNA(Glu). tRNA(Glu) + L-Glutamate + ATP <=> L-Glutamyl-tRNA(Glu) + Diphosphate + AMP (R05578, EC 6.1.1.17). Catalysed by glutamyl-tRNA synthetase: gltX (PR017_12535).
(2) L-Glutamyl-tRNA(Glu) <=> (S)-4-Amino-5-oxopentanoate. Reaction R04109. No gene is listed for this step.
(3) (S)-4-Amino-5-oxopentanoate <=> 5-Aminolevulinate. Reaction R02272. No gene is listed for this step.
(4) 5-Aminolevulinate <=> Porphobilinogen. 2 5-Aminolevulinate <=> Porphobilinogen + 2 H2O (R00036, EC 4.2.1.24). Catalysed by porphobilinogen synthase: hemB (PR017_04540).
(5) Porphobilinogen <=> Hydroxymethylbilane. 4 Porphobilinogen + H2O <=> Hydroxymethylbilane + 4 Ammonia (R00084, EC 2.5.1.61). Catalysed by hydroxymethylbilane synthase: hemC (PR017_14395).
(6) Hydroxymethylbilane <=> Uroporphyrinogen III. Hydroxymethylbilane <=> Uroporphyrinogen III + H2O (R03165, EC 4.2.1.75). Catalysed by uroporphyrinogen-III synthase: PR017_14400.
(7) Uroporphyrinogen III <=> Coproporphyrinogen III. Uroporphyrinogen III <=> Coproporphyrinogen III + 4 CO2 (R03197, EC 4.1.1.37). Catalysed by uroporphyrinogen decarboxylase: hemE (PR017_15590).
(8) Coproporphyrinogen III <=> Protoporphyrinogen IX. Coproporphyrinogen III + Oxygen <=> Protoporphyrinogen IX + 2 CO2 + 2 H2O (R03220, EC 1.3.3.3). Catalysed by coproporphyrinogen III oxidase: hemF (PR017_10165). Alternatively: Coproporphyrinogen III + 2 S-Adenosyl-L-methionine <=> Protoporphyrinogen IX + 2 CO2 + 2 L-Methionine + 2 5'-Deoxyadenosine (R06895, EC 1.3.98.3). Catalysed by oxygen-independent coproporphyrinogen III oxidase: PR017_27455.
(9) Protoporphyrinogen IX => Protoporphyrin. Protoporphyrinogen IX + 3 Acceptor <=> Protoporphyrin + 3 Reduced acceptor (R12605, EC 1.3.99.-). Catalysed by protoporphyrinogen IX oxidase: hemJ (PR017_15585).
(10) Protoporphyrin <=> Heme. Protoporphyrin + Fe2+ <=> Heme + 2 H+ (R00310, EC 4.98.1.1). Catalysed by protoporphyrin/coproporphyrin ferrochelatase: hemH (PR017_12020).

Lysine biosynthesis, DAP aminotransferase pathway, aspartate => lysine (module M00527, partly present):
(1) L-Aspartate <=> 4-Phospho-L-aspartate. Reaction R00480 (PR017_13635), as in step 1 of module M00018.
(2) 4-Phospho-L-aspartate <=> L-Aspartate 4-semialdehyde. Reaction R02291 (PR017_15435), as in step 2 of module M00018.
(3) L-Aspartate 4-semialdehyde <=> (2S,4S)-4-Hydroxy-2,3,4,5-tetrahydrodipicolinate. L-Aspartate 4-semialdehyde + Pyruvate <=> (2S,4S)-4-Hydroxy-2,3,4,5-tetrahydrodipicolinate + H2O (R10147, EC 4.3.3.7). Catalysed by 4-hydroxy-tetrahydrodipicolinate synthase: dapA (PR017_03955), dapA (PR017_05805), PR017_18575.
(4) (2S,4S)-4-Hydroxy-2,3,4,5-tetrahydrodipicolinate <=> 2,3,4,5-Tetrahydrodipicolinate. 2,3,4,5-Tetrahydrodipicolinate + NAD+ + H2O <=> (2S,4S)-4-Hydroxy-2,3,4,5-tetrahydrodipicolinate + NADH + H+ (R04198, EC 1.17.1.8). Catalysed by 4-hydroxy-tetrahydrodipicolinate reductase: dapB (PR017_16380). Alternatively: 2,3,4,5-Tetrahydrodipicolinate + NADP+ + H2O <=> (2S,4S)-4-Hydroxy-2,3,4,5-tetrahydrodipicolinate + NADPH + H+ (R04199, EC 1.17.1.8). Catalysed by 4-hydroxy-tetrahydrodipicolinate reductase: dapB.
(5) 2,3,4,5-Tetrahydrodipicolinate <=> LL-2,6-Diaminoheptanedioate. Reaction R07613. No gene is listed for this step.
(6) LL-2,6-Diaminoheptanedioate <=> meso-2,6-Diaminoheptanedioate (R02735, EC 5.1.1.7). Catalysed by diaminopimelate epimerase: dapF (PR017_14635).
(7) meso-2,6-Diaminoheptanedioate <=> L-Lysine. meso-2,6-Diaminoheptanedioate <=> L-Lysine + CO2 (R00451, EC 4.1.1.20). Catalysed by diaminopimelate decarboxylase: lysA (PR017_13890).

Siroheme biosynthesis, glutamyl-tRNA => siroheme (module M00846, partly present):
(1) L-Glutamyl-tRNA(Glu) <=> (S)-4-Amino-5-oxopentanoate. Reaction R04109. No gene is listed for this step.
(2) (S)-4-Amino-5-oxopentanoate <=> 5-Aminolevulinate. Reaction R02272. No gene is listed for this step.
(3) 5-Aminolevulinate <=> Porphobilinogen. Reaction R00036 (hemB), as in step 4 of module M00121.
(4) Porphobilinogen <=> Hydroxymethylbilane. Reaction R00084 (hemC), as in step 5 of module M00121.
(5) Hydroxymethylbilane <=> Uroporphyrinogen III. Reaction R03165 (PR017_14400), as in step 6 of module M00121.
(6) Uroporphyrinogen III <=> Precorrin 2. 2 S-Adenosyl-L-methionine + Uroporphyrinogen III <=> 2 S-Adenosyl-L-homocysteine + Precorrin 2 (R03194, EC 2.1.1.107). Catalysed by uroporphyrin-III C-methyltransferase / precorrin-2 dehydrogenase / sirohydrochlorin ferrochelatase: cysG (PR017_06365); uroporphyrin-III C-methyltransferase: cobA (PR017_08550).
(7) Precorrin 2 <=> Sirohydrochlorin. Precorrin 2 + NAD+ <=> Sirohydrochlorin + NADH + H+ (R03947, EC 1.3.1.76). Catalysed by uroporphyrin-III C-methyltransferase / precorrin-2 dehydrogenase / sirohydrochlorin ferrochelatase: cysG.
(8) Sirohydrochlorin <=> Siroheme. Siroheme + 2 H+ <=> Fe2+ + Sirohydrochlorin (R02864, EC 4.99.1.4). Catalysed by uroporphyrin-III C-methyltransferase / precorrin-2 dehydrogenase / sirohydrochlorin ferrochelatase: cysG.

Glyoxylate cycle (module M00012, partly present):
(1) Acetyl-CoA + Oxaloacetate <=> Citrate. Citrate + CoA <=> Acetyl-CoA + H2O + Oxaloacetate (R00351, EC 2.3.3.1). Catalysed by citrate synthase: gltA (PR017_06225), PR017_06680, PR017_06685.
(2) Citrate <=> cis-Aconitate. Citrate <=> cis-Aconitate + H2O (R01325, EC 4.2.1.3). Catalysed by aconitate hydratase: acnA (PR017_14585).
(3) cis-Aconitate <=> Isocitrate. Isocitrate <=> cis-Aconitate + H2O (R01900, EC 4.2.1.3). Catalysed by aconitate hydratase: acnA.
(4) Isocitrate <=> Glyoxylate. Reaction R00479. No gene is listed for this step.
(5) Acetyl-CoA + Glyoxylate <=> (S)-Malate. (S)-Malate + CoA <=> Acetyl-CoA + H2O + Glyoxylate (R00472, EC 2.3.3.9). Catalysed by malate synthase: PR017_24570.
(6) (S)-Malate <=> Oxaloacetate. (S)-Malate + NAD+ <=> Oxaloacetate + NADH + H+ (R00342, EC 1.1.1.37). Catalysed by malate dehydrogenase: mdh (PR017_14320).

Ubiquinone biosynthesis, prokaryotes, chorismate (+ polyprenyl-PP) => ubiquinol (module M00117, partly present):
(1) Chorismate <=> 4-Hydroxybenzoate. Reaction R01302. No gene is listed for this step.
(2) 4-Hydroxybenzoate + all-trans-Polyprenyl diphosphate <=> 4-Hydroxy-3-polyprenylbenzoate. all-trans-Polyprenyl diphosphate + 4-Hydroxybenzoate <=> 4-Hydroxy-3-polyprenylbenzoate + Diphosphate (R05000, EC 2.5.1.39). Catalysed by 4-hydroxybenzoate polyprenyltransferase: ubiA (PR017_02165).
(3) 4-Hydroxy-3-polyprenylbenzoate <=> 2-Polyprenylphenol. Reaction R04985. No gene is listed for this step.
